Fatty acid synthesis in Delftia acidovorans
Subsystem of Delftia acidovorans SPH-1 (cgj-tang/MAMBO_MCMC_run), a genome-scale metabolic model of Delftia acidovorans. It holds 100 reactions and 79 genes.
The model file names no subsystems; reactions are grouped by the subsystem or pathway that their identifiers have in BiGG, VMH, KEGG or MetaCyc, so a group may be only a fragment of its pathway.

- 2-methylpropionyl-ACP,isobutyryl-ACP + H+ + Malonyl-[acyl-carrier protein] => 4-methyl-3-oxo-pentanoyl-ACP + acyl carrier protein + CO2 in the cytosol. 2-methylpropionyl-ACPmalonyl-[acyl-carrier-protein] C-acyltransferase (decarboxylating) (EC 2.3.1.41), encoded by (g.1274.peg.5118 or g.1274.peg.4840) and (g.1274.peg.4422 or g.1274.peg.5719).
- 4-methyl-3-oxo-pentanoyl-ACP + H+ + NADPH <=> 4-methyl-3-hydroxy-pentanoyl-ACP + NADP+ in the cytosol. 4-methyl-3-oxo-pentanoyl-ACPNADP+ oxidoreductase (EC 1.1.1.100), encoded by g.1274.peg.1677 or g.1274.peg.4480 or g.1274.peg.4065 or g.1274.peg.2167 or g.1274.peg.6077 or g.1274.peg.5397 or g.1274.peg.6121 or g.1274.peg.3187 or g.1274.peg.3821 or g.1274.peg.1996 or g.1274.peg.1862 or g.1274.peg.3618 or g.1274.peg.1924 or g.1274.peg.4394 or g.1274.peg.4910 or g.1274.peg.2236 or g.1274.peg.5717.
- 3-methylbutanoyl-ACP,isovaleryl-ACP + H+ + Malonyl-[acyl-carrier protein] => 5-methyl-3-oxo-hexanoyl-ACP + acyl carrier protein + CO2 in the cytosol. 3-methylbutanoyl-ACPmalonyl-[acyl-carrier-protein] C-acyltransferase (decarboxylating) (EC 2.3.1.41), encoded by (g.1274.peg.4840 or g.1274.peg.5118) and (g.1274.peg.4422 or g.1274.peg.5719).
- 5-methyl-3-oxo-hexanoyl-ACP + H+ + NADPH <=> 5-methyl-3-hydroxy-hexanoyl-ACP + NADP+ in the cytosol. 5-methyl-3-oxo-hexanoyl-ACPNADP+ oxidoreductase (EC 1.1.1.100), encoded by g.1274.peg.4480 or g.1274.peg.1677 or g.1274.peg.4065 or g.1274.peg.2167 or g.1274.peg.6077 or g.1274.peg.6121 or g.1274.peg.3821 or g.1274.peg.3187 or g.1274.peg.5397 or g.1274.peg.1996 or g.1274.peg.4394 or g.1274.peg.1924 or g.1274.peg.1862 or g.1274.peg.3618 or g.1274.peg.5717 or g.1274.peg.4910 or g.1274.peg.2236.
- 5-methyl-3-hydroxy-hexanoyl-ACP => 5-methyl-trans-hex-2-enoyl-ACP + H2O in the cytosol. 5-methyl-3-hydroxy-hexanoyl-ACP hydro-lyase (EC 4.2.1.59), encoded by Unknown.
- 5-methyl-trans-hex-2-enoyl-ACP + H+ + NADPH => 5-methyl-hexanoyl-ACP + NADP+ in the cytosol. 5mthex2eACP[c][e]:nad[c]P+ oxidoreductase (A-specific) (EC 1.3.1.10), encoded by g.1274.peg.5528.
- 5-methyl-hexanoyl-ACP + H+ + Malonyl-[acyl-carrier protein] => 7-methyl-3-oxo-octanoyl-ACP + acyl carrier protein + CO2 in the cytosol. 5-methyl-hexanoyl-ACPmalonyl-[acyl-carrier-protein] C-acyltransferase (decarboxylating) (EC 2.3.1.41), encoded by (g.1274.peg.4422 or g.1274.peg.5719) and (g.1274.peg.5118 or g.1274.peg.4840).
- 7-methyl-3-oxo-octanoyl-ACP + H+ + NADPH <=> 7-methyl-3-hydroxy-octanoyl-ACP + NADP+ in the cytosol. 7-methyl-3-oxo-octanoyl-ACPNADP+ oxidoreductase (EC 1.1.1.100), encoded by g.1274.peg.2167 or g.1274.peg.4065 or g.1274.peg.4480 or g.1274.peg.1677 or g.1274.peg.3821 or g.1274.peg.3187 or g.1274.peg.6121 or g.1274.peg.5397 or g.1274.peg.6077 or g.1274.peg.1996 or g.1274.peg.5717 or g.1274.peg.2236 or g.1274.peg.4910 or g.1274.peg.4394 or g.1274.peg.1862 or g.1274.peg.1924 or g.1274.peg.3618.
- 7-methyl-3-hydroxy-octanoyl-ACP => 7-methyl-trans-oct-2-enoyl-ACP + H2O in the cytosol. 7-methyl-3-hydroxy-octanoyl-ACP hydro-lyase (EC 4.2.1.59), encoded by Unknown.
- 7-methyl-trans-oct-2-enoyl-ACP + H+ + NADPH => 7-methyl-octanoyl-ACP + NADP+ in the cytosol. 7mtoct2eACP[c][e]:nad[c]P+ oxidoreductase (A-specific) (EC 1.3.1.10), encoded by g.1274.peg.5528.
- 7-methyl-octanoyl-ACP + H+ + Malonyl-[acyl-carrier protein] => 9-methyl-3-oxo-decanoyl-ACP + acyl carrier protein + CO2 in the cytosol. 7-methyl-octanoyl-ACPmalonyl-[acyl-carrier-protein] C-acyltransferase (decarboxylating) (EC 2.3.1.41), encoded by (g.1274.peg.4840 or g.1274.peg.5118) and (g.1274.peg.5719 or g.1274.peg.4422).
- 9-methyl-3-oxo-decanoyl-ACP + H+ + NADPH <=> 9-methyl-3-hydroxy-decanoyl-ACP + NADP+ in the cytosol. 9-methyl-3-oxo-decanoyl-ACPNADP+ oxidoreductase (EC 1.1.1.100), encoded by g.1274.peg.2167 or g.1274.peg.4065 or g.1274.peg.1677 or g.1274.peg.4480 or g.1274.peg.3821 or g.1274.peg.3187 or g.1274.peg.6121 or g.1274.peg.5397 or g.1274.peg.6077 or g.1274.peg.1996 or g.1274.peg.5717 or g.1274.peg.4910 or g.1274.peg.2236 or g.1274.peg.4394 or g.1274.peg.3618 or g.1274.peg.1862 or g.1274.peg.1924.
- 9-methyl-3-hydroxy-decanoyl-ACP => 9-methyl-trans-dec-2-enoyl-ACP + H2O in the cytosol. 9-methyl-3-hydroxy-decanoyl-ACP hydro-lyase (EC 4.2.1.59), encoded by Unknown.
- 9-methyl-trans-dec-2-enoyl-ACP + H+ + NADPH => 9-methyl-decanoyl-ACP + NADP+ in the cytosol. 9mtdec2eACP[c][e]:nad[c]P+ oxidoreductase (A-specific (EC 1.3.1.10), encoded by g.1274.peg.5528.
- 9-methyl-decanoyl-ACP + H+ + Malonyl-[acyl-carrier protein] => 11-methyl-3-oxo-dodecanoyl-ACP + acyl carrier protein + CO2 in the cytosol. 9-methyl-decanoyl-ACPmalonyl-[acyl-carrier-protein] C-acyltransferase (decarboxylating) (EC 2.3.1.41), encoded by (g.1274.peg.4422 or g.1274.peg.5719) and (g.1274.peg.5118 or g.1274.peg.4840).
- 11-methyl-3-oxo-dodecanoyl-ACP + H+ + NADPH <=> 11-methyl-3-hydroxy-dodecanoyl-ACP + NADP+ in the cytosol. 11-methyl-3-oxo-dodecanoyl-ACPNADP+ oxidoreductase (EC 1.1.1.100), encoded by g.1274.peg.6077 or g.1274.peg.3187 or g.1274.peg.3821 or g.1274.peg.6121 or g.1274.peg.5397 or g.1274.peg.4065 or g.1274.peg.4480 or g.1274.peg.1677 or g.1274.peg.2167 or g.1274.peg.4394 or g.1274.peg.3618 or g.1274.peg.1862 or g.1274.peg.1924 or g.1274.peg.5717 or g.1274.peg.2236 or g.1274.peg.4910 or g.1274.peg.1996.
- 11-methyl-3-hydroxy-dodecanoyl-ACP => 11-methyl-trans-dodec-2-enoyl-ACP + H2O in the cytosol. 11-methyl-3-hydroxy-dodecanoyl-ACP hydro-lyase (EC 4.2.1.59), encoded by Unknown.
- 11-methyl-trans-dodec-2-enoyl-ACP + H+ + NADPH => 11-methyl-dodecanoyl-ACP + NADP+ in the cytosol. 11mtddec2eACP[c][e]:nad[c]P+ oxidoreductase (A-specific) (EC 1.3.1.10), encoded by g.1274.peg.5528.
- 11-methyl-dodecanoyl-ACP + H+ + Malonyl-[acyl-carrier protein] => 13-methyl-3-oxo-tetra-decanoyl-ACP + acyl carrier protein + CO2 in the cytosol. 11-methyl-dodecanoyl-ACPmalonyl-[acyl-carrier-protein] C-acyltransferase (decarboxylating) (EC 2.3.1.41), encoded by (g.1274.peg.4422 or g.1274.peg.5719) and (g.1274.peg.5118 or g.1274.peg.4840).
- 13-methyl-3-oxo-tetra-decanoyl-ACP + H+ + NADPH <=> 13-methyl-3-hydroxy-tetra-decanoyl-ACP + NADP+ in the cytosol. 13-methyl-3-oxo-tetra-decanoyl-ACPNADP+ oxidoreductase (EC 1.1.1.100), encoded by g.1274.peg.1924 or g.1274.peg.1862 or g.1274.peg.3618 or g.1274.peg.4394 or g.1274.peg.2236 or g.1274.peg.4910 or g.1274.peg.5717 or g.1274.peg.1996 or g.1274.peg.6077 or g.1274.peg.5397 or g.1274.peg.3821 or g.1274.peg.3187 or g.1274.peg.6121 or g.1274.peg.4065 or g.1274.peg.4480 or g.1274.peg.1677 or g.1274.peg.2167.
- 13-methyl-3-hydroxy-tetra-decanoyl-ACP => 13-methyl-trans-tetra-dec-2-enoyl-ACP + H2O in the cytosol. 13-methyl-3-hydroxy-tetra-decanoyl-ACP hydro-lyase (EC 4.2.1.59), encoded by Unknown.
- 13-methyl-trans-tetra-dec-2-enoyl-ACP + H+ + NADPH => 13-methyl-tetra-decanoyl-ACP + NADP+ in the cytosol. 13mtmrs2eACP[c][e]:nad[c]P+ oxidoreductase (A-specific) (EC 1.3.1.10), encoded by g.1274.peg.5528.
- 13-methyl-tetra-decanoyl-ACP + H+ + Malonyl-[acyl-carrier protein] => 15-methyl-3-oxo-hexa-decanoyl-ACP + acyl carrier protein + CO2 in the cytosol. 13-methyl-tetra-decanoyl-ACPmalonyl-[acyl-carrier-protein] C-acyltransferase (decarboxylating) (EC 2.3.1.41), encoded by (g.1274.peg.4840 or g.1274.peg.5118) and (g.1274.peg.5719 or g.1274.peg.4422).
- 15-methyl-3-oxo-hexa-decanoyl-ACP + H+ + NADPH <=> 15-methyl-3-hydroxy-hexa-decanoyl-ACP + NADP+ in the cytosol. 15-methyl-3-oxo-hexa-decanoyl-ACPNADP+ oxidoreductase (EC 1.1.1.100), encoded by g.1274.peg.4065 or g.1274.peg.4480 or g.1274.peg.1677 or g.1274.peg.2167 or g.1274.peg.6077 or g.1274.peg.5397 or g.1274.peg.3187 or g.1274.peg.3821 or g.1274.peg.6121 or g.1274.peg.1996 or g.1274.peg.3618 or g.1274.peg.1862 or g.1274.peg.1924 or g.1274.peg.4394 or g.1274.peg.2236 or g.1274.peg.4910 or g.1274.peg.5717.
- 15-methyl-3-hydroxy-hexa-decanoyl-ACP => 15-methyl-trans-hexa-dec-2-enoyl-ACP + H2O in the cytosol. 15-methyl-3-hydroxy-hexa-decanoyl-ACP hydro-lyase (EC 4.2.1.59), encoded by Unknown.
- 15-methyl-trans-hexa-dec-2-enoyl-ACP + H+ + NADPH => 15-methyl-hexa-decanoyl-ACP + NADP+ in the cytosol. 15mtpalm2eACP[c][e]:nad[c]P+ oxidoreductase (A-specific) (EC 1.3.1.10), encoded by g.1274.peg.5528.
- 15-methyl-trans-hexa-dec-2-enoyl-ACP + H+ + NADH => 15-methyl-hexa-decanoyl-ACP + NAD+ in the cytosol. 15-methyl-trans-hexa-dec-2-enoyl-ACPNAD+ oxidoreductase (A-specific) (EC 1.3.1.9), encoded by g.1274.peg.5073 or g.1274.peg.2323.
- 13-methyl-trans-tetra-dec-2-enoyl-ACP + H+ + NADH => 13-methyl-tetra-decanoyl-ACP + NAD+ in the cytosol. 13-methyl-trans-tetra-dec-2-enoyl-ACPNAD+ oxidoreductase (A-specific) (EC 1.3.1.9), encoded by g.1274.peg.5073 or g.1274.peg.2323.
- 11-methyl-trans-dodec-2-enoyl-ACP + H+ + NADH => 11-methyl-dodecanoyl-ACP + NAD+ in the cytosol. 11-methyl-trans-dodec-2-enoyl-ACPNAD+ oxidoreductase (A-specific) (EC 1.3.1.9), encoded by g.1274.peg.5073 or g.1274.peg.2323.
- 9-methyl-trans-dec-2-enoyl-ACP + H+ + NADH => 9-methyl-decanoyl-ACP + NAD+ in the cytosol. 9-methyl-trans-dec-2-enoyl-ACPNAD+ oxidoreductase (A-specific) (EC 1.3.1.9), encoded by g.1274.peg.5073 or g.1274.peg.2323.
- 7-methyl-trans-oct-2-enoyl-ACP + H+ + NADH => 7-methyl-octanoyl-ACP + NAD+ in the cytosol. 7-methyl-trans-oct-2-enoyl-ACPNAD+ oxidoreductase (A-specific) (EC 1.3.1.9), encoded by g.1274.peg.5073 or g.1274.peg.2323.
- 5-methyl-trans-hex-2-enoyl-ACP + H+ + NADH => 5-methyl-hexanoyl-ACP + NAD+ in the cytosol. 5-methyl-trans-hex-2-enoyl-ACPNAD+ oxidoreductase (A-specific) (EC 1.3.1.9), encoded by g.1274.peg.2323 or g.1274.peg.5073.
- 2-methylbutanoyl-ACP,2-methylbutyryl-ACP + H+ + Malonyl-[acyl-carrier protein] => 4-methyl-3-oxo-hexanoyl-ACP + acyl carrier protein + CO2 in the cytosol. 4-methyl-3-oxo-hexanoyl-ACPmalonyl-[acyl-carrier-protein] C-acyltransferase (decarboxylating) (EC 2.3.1.41), encoded by (g.1274.peg.4840 or g.1274.peg.5118) and (g.1274.peg.4422 or g.1274.peg.5719).
- 4-methyl-3-oxo-hexanoyl-ACP + H+ + NADPH <=> 4-methyl-3-hydroxy-hexanoyl-ACP + NADP+ in the cytosol. 4-methyl-3-oxo-hexanoyl-ACPNADP+ oxidoreductase (EC 1.1.1.100), encoded by g.1274.peg.6077 or g.1274.peg.5397 or g.1274.peg.3821 or g.1274.peg.3187 or g.1274.peg.6121 or g.1274.peg.4065 or g.1274.peg.1677 or g.1274.peg.4480 or g.1274.peg.2167 or g.1274.peg.1862 or g.1274.peg.1924 or g.1274.peg.3618 or g.1274.peg.4394 or g.1274.peg.4910 or g.1274.peg.2236 or g.1274.peg.5717 or g.1274.peg.1996.
- 4-methyl-3-hydroxy-hexanoyl-ACP => 4-methyl-trans-hex-2-enoyl-ACP + H2O in the cytosol. 4-methyl-3-hydroxy-hexanoyl-ACP hydro-lyase (EC 4.2.1.59), encoded by Unknown.
- 4-methyl-trans-hex-2-enoyl-ACP + H+ + NADPH => 4-methyl-hexanoyl-ACP + NADP+ in the cytosol. 4mthex2eACP[c][e]:nad[c]P+ oxidoreductase (A-specific) (EC 1.3.1.10), encoded by g.1274.peg.5528.
- 4-methyl-hexanoyl-ACP + H+ + Malonyl-[acyl-carrier protein] => 6-methyl-3-oxo-octanoyl-ACP + acyl carrier protein + CO2 in the cytosol. 4-methyl-hexanoyl-ACPmalonyl-[acyl-carrier-protein] C-acyltransferase (decarboxylating) (EC 2.3.1.41), encoded by (g.1274.peg.4840 or g.1274.peg.5118) and (g.1274.peg.5719 or g.1274.peg.4422).
- 6-methyl-3-oxo-octanoyl-ACP + H+ + NADPH <=> 6-methyl-3-hydroxy-octanoyl-ACP + NADP+ in the cytosol. 6-methyl-3-oxo-octanoyl-ACPNADP+ oxidoreductase (EC 1.1.1.100), encoded by g.1274.peg.4065 or g.1274.peg.4480 or g.1274.peg.1677 or g.1274.peg.2167 or g.1274.peg.6077 or g.1274.peg.5397 or g.1274.peg.3821 or g.1274.peg.3187 or g.1274.peg.6121 or g.1274.peg.1996 or g.1274.peg.1862 or g.1274.peg.1924 or g.1274.peg.3618 or g.1274.peg.4394 or g.1274.peg.2236 or g.1274.peg.4910 or g.1274.peg.5717.
- 6-methyl-3-hydroxy-octanoyl-ACP => 6-methyl-trans-oct-2-enoyl-ACP + H2O in the cytosol. 6-methyl-3-hydroxy-octanoyl-ACP hydro-lyase (EC 4.2.1.59), encoded by Unknown.
- 6-methyl-trans-oct-2-enoyl-ACP + H+ + NADPH => 6-methyl-octanoyl-ACP + NADP+ in the cytosol. 6mtoct2eACP[c][e]:nad[c]P+ oxidoreductase (A-specific) (EC 1.3.1.10), encoded by g.1274.peg.5528.
- 6-methyl-octanoyl-ACP + H+ + Malonyl-[acyl-carrier protein] => 8-methyl-3-oxo-decanoyl-ACP + acyl carrier protein + CO2 in the cytosol. 6-methyl-octanoyl-ACPmalonyl-[acyl-carrier-protein] C-acyltransferase (decarboxylating) (EC 2.3.1.41), encoded by (g.1274.peg.4422 or g.1274.peg.5719) and (g.1274.peg.5118 or g.1274.peg.4840).
- 8-methyl-3-oxo-decanoyl-ACP + H+ + NADPH <=> 8-methyl-3-hydroxy-decanoyl-ACP + NADP+ in the cytosol. 8-methyl-3-oxo-decanoyl-ACPNADP+ oxidoreductase (EC 1.1.1.100), encoded by g.1274.peg.2167 or g.1274.peg.1677 or g.1274.peg.4480 or g.1274.peg.4065 or g.1274.peg.5397 or g.1274.peg.6121 or g.1274.peg.3821 or g.1274.peg.3187 or g.1274.peg.6077 or g.1274.peg.1996 or g.1274.peg.4910 or g.1274.peg.2236 or g.1274.peg.5717 or g.1274.peg.3618 or g.1274.peg.1862 or g.1274.peg.1924 or g.1274.peg.4394.
- 8-methyl-3-hydroxy-decanoyl-ACP => 8-methyl-trans-dec-2-enoyl-ACP + H2O in the cytosol. 8-methyl-3-hydroxy-decanoyl-ACP hydro-lyase (EC 4.2.1.59), encoded by Unknown.
- 8-methyl-trans-dec-2-enoyl-ACP + H+ + NADPH => 8-methyl-decanoyl-ACP + NADP+ in the cytosol. 8mtdec2eACP[c][e]:nad[c]P+ oxidoreductase (A-specific) (EC 1.3.1.10), encoded by g.1274.peg.5528.
- 8-methyl-decanoyl-ACP + H+ + Malonyl-[acyl-carrier protein] => 10-methyl-3-oxo-dodecanoyl-ACP + acyl carrier protein + CO2 in the cytosol. 8-methyl-decanoyl-ACPmalonyl-[acyl-carrier-protein] C-acyltransferase (decarboxylating) (EC 2.3.1.41), encoded by (g.1274.peg.5719 or g.1274.peg.4422) and (g.1274.peg.5118 or g.1274.peg.4840).
- 10-methyl-3-oxo-dodecanoyl-ACP + H+ + NADPH <=> 10-methyl-3-hydroxy-dodecanoyl-ACP + NADP+ in the cytosol. 10-methyl-3-oxo-dodecanoyl-ACPNADP+ oxidoreductase (EC 1.1.1.100), encoded by g.1274.peg.1996 or g.1274.peg.4910 or g.1274.peg.2236 or g.1274.peg.5717 or g.1274.peg.3618 or g.1274.peg.1862 or g.1274.peg.1924 or g.1274.peg.4394 or g.1274.peg.2167 or g.1274.peg.4480 or g.1274.peg.1677 or g.1274.peg.4065 or g.1274.peg.5397 or g.1274.peg.6121 or g.1274.peg.3187 or g.1274.peg.3821 or g.1274.peg.6077.
- 10-methyl-3-hydroxy-dodecanoyl-ACP => 10-methyl-trans-dodec-2-enoyl-ACP + H2O in the cytosol. 10-methyl-3-hydroxy-dodecanoyl-ACP hydro-lyase (EC 4.2.1.59), encoded by Unknown.
- 10-methyl-trans-dodec-2-enoyl-ACP + H+ + NADPH => 10-methyl-dodecanoyl-ACP + NADP+ in the cytosol. 10mtddec2eACP[c][e]:nad[c]P+ oxidoreductase (A-specific) (EC 1.3.1.10), encoded by g.1274.peg.5528.
- 10-methyl-dodecanoyl-ACP + H+ + Malonyl-[acyl-carrier protein] => 12-methyl-3-oxo-tetra-decanoyl-ACP + acyl carrier protein + CO2 in the cytosol. 10-methyl-dodecanoyl-ACPmalonyl-[acyl-carrier-protein] C-acyltransferase (decarboxylating) (EC 2.3.1.41), encoded by (g.1274.peg.5118 or g.1274.peg.4840) and (g.1274.peg.5719 or g.1274.peg.4422).
- 12-methyl-3-oxo-tetra-decanoyl-ACP + H+ + NADPH <=> 12-methyl-3-hydroxy-tetra-decanoyl-ACP + NADP+ in the cytosol. 12-methyl-3-oxo-tetra-decanoyl-ACPNADP+ oxidoreductase (EC 1.1.1.100), encoded by g.1274.peg.2236 or g.1274.peg.4910 or g.1274.peg.5717 or g.1274.peg.1924 or g.1274.peg.1862 or g.1274.peg.3618 or g.1274.peg.4394 or g.1274.peg.1996 or g.1274.peg.5397 or g.1274.peg.3187 or g.1274.peg.3821 or g.1274.peg.6121 or g.1274.peg.6077 or g.1274.peg.2167 or g.1274.peg.4065 or g.1274.peg.4480 or g.1274.peg.1677.
- 12-methyl-3-hydroxy-tetra-decanoyl-ACP => 12-methyl-trans-tetra-dec-2-enoyl-ACP + H2O in the cytosol. 12-methyl-3-hydroxy-tetra-decanoyl-ACP hydro-lyase (EC 4.2.1.59), encoded by Unknown.
- 12-methyl-trans-tetra-dec-2-enoyl-ACP + H+ + NADPH => 12-methyl-tetra-decanoyl-ACP + NADP+ in the cytosol. 12mtmrs2eACP[c][e]:nad[c]P+ oxidoreductase (A-specific) (EC 1.3.1.10), encoded by g.1274.peg.5528.
- 12-methyl-tetra-decanoyl-ACP + H+ + Malonyl-[acyl-carrier protein] => 14-methyl-3-oxo-hexa-decanoyl-ACP + acyl carrier protein + CO2 in the cytosol. 12-methyl-tetra-decanoyl-ACPmalonyl-[acyl-carrier-protein] C-acyltransferase (decarboxylating) (EC 2.3.1.41), encoded by (g.1274.peg.5719 or g.1274.peg.4422) and (g.1274.peg.4840 or g.1274.peg.5118).
- 14-methyl-3-oxo-hexa-decanoyl-ACP + H+ + NADPH <=> 14-methyl-3-hydroxy-hexa-decanoyl-ACP + NADP+ in the cytosol. 14-methyl-3-oxo-hexa-decanoyl-ACPNADP+ oxidoreductase (EC 1.1.1.100), encoded by g.1274.peg.4065 or g.1274.peg.1677 or g.1274.peg.4480 or g.1274.peg.2167 or g.1274.peg.6077 or g.1274.peg.5397 or g.1274.peg.3821 or g.1274.peg.3187 or g.1274.peg.6121 or g.1274.peg.1996 or g.1274.peg.3618 or g.1274.peg.1862 or g.1274.peg.1924 or g.1274.peg.4394 or g.1274.peg.2236 or g.1274.peg.4910 or g.1274.peg.5717.
- 14-methyl-3-hydroxy-hexa-decanoyl-ACP => 14-methyl-trans-hexa-dec-2-enoyl-ACP + H2O in the cytosol. 14-methyl-3-hydroxy-hexa-decanoyl-ACP hydro-lyase (EC 4.2.1.59), encoded by Unknown.
- 14-methyl-trans-hexa-dec-2-enoyl-ACP + H+ + NADPH => 14-methyl-hexa-decanoyl-ACP + NADP+ in the cytosol. 14mtpalm2eACP[c][e]:nad[c]P+ oxidoreductase (A-specific) (EC 1.3.1.10), encoded by g.1274.peg.5528.
- 14-methyl-trans-hexa-dec-2-enoyl-ACP + H+ + NADH => 14-methyl-hexa-decanoyl-ACP + NAD+ in the cytosol. 14-methyl-trans-hexa-dec-2-enoyl-ACPNAD+ oxidoreductase (A-specific) (EC 1.3.1.9), encoded by g.1274.peg.5073 or g.1274.peg.2323.
- 12-methyl-trans-tetra-dec-2-enoyl-ACP + H+ + NADH => 12-methyl-tetra-decanoyl-ACP + NAD+ in the cytosol. 12-methyl-trans-tetra-dec-2-enoyl-ACPNAD+ oxidoreductase (A-specific) (EC 1.3.1.9), encoded by g.1274.peg.5073 or g.1274.peg.2323.
- 10-methyl-trans-dodec-2-enoyl-ACP + H+ + NADH => 10-methyl-dodecanoyl-ACP + NAD+ in the cytosol. 10-methyl-trans-dodec-2-enoyl-ACPNAD+ oxidoreductase (A-specific) (EC 1.3.1.9), encoded by g.1274.peg.2323 or g.1274.peg.5073.
- 8-methyl-trans-dec-2-enoyl-ACP + H+ + NADH => 8-methyl-decanoyl-ACP + NAD+ in the cytosol. 8-methyl-trans-dec-2-enoyl-ACPNAD+ oxidoreductase (A-specific) (EC 1.3.1.9), encoded by g.1274.peg.2323 or g.1274.peg.5073.
- 6-methyl-trans-oct-2-enoyl-ACP + H+ + NADH => 6-methyl-octanoyl-ACP + NAD+ in the cytosol. 6-methyl-trans-oct-2-enoyl-ACPNAD+ oxidoreductase (A-specific) (EC 1.3.1.9), encoded by g.1274.peg.5073 or g.1274.peg.2323.
- 4-methyl-trans-hex-2-enoyl-ACP + H+ + NADH => 4-methyl-hexanoyl-ACP + NAD+ in the cytosol. 4-methyl-trans-hex-2-enoyl-ACPNAD+ oxidoreductase (A-specific) (EC 1.3.1.9), encoded by g.1274.peg.2323 or g.1274.peg.5073.
- H+ + NADH + trans-Oct-2-enoyl-CoA => NAD+ + Octanoyl-CoA (n-C8:0CoA) in the cytosol. acyl-CoA dehydrogenase (octanoyl-CoA), reversed (EC 1.3.8.7, 1.3.8.8), encoded by g.1274.peg.4526 or g.1274.peg.3435 or g.1274.peg.3647 or g.1274.peg.5088 or g.1274.peg.5570 or g.1274.peg.2435 or g.1274.peg.4831 or g.1274.peg.5612 or g.1274.peg.3569 or g.1274.peg.6004 or g.1274.peg.5308 or g.1274.peg.917 or g.1274.peg.2548.
- trans-Dec-2-enoyl-CoA + H+ + NADH => Decanoyl-CoA (n-C10:0CoA) + NAD+ in the cytosol. acyl-CoA dehydrogenase (decanoyl-CoA), reversed (EC 1.3.8.7, 1.3.8.8), encoded by g.1274.peg.4526 or g.1274.peg.3647 or g.1274.peg.5088 or g.1274.peg.3435 or g.1274.peg.5570 or g.1274.peg.2435 or g.1274.peg.4831 or g.1274.peg.5612 or g.1274.peg.3569 or g.1274.peg.6004 or g.1274.peg.5308 or g.1274.peg.917 or g.1274.peg.2548.
- trans-Dodec-2-enoyl-CoA + H+ + NADH => Dodecanoyl-CoA (n-C12:0CoA) + NAD+ in the cytosol. acyl-CoA dehydrogenase (dodecanoyl-CoA), reversed (EC 1.3.8.7, 1.3.8.8), encoded by g.1274.peg.5612 or g.1274.peg.3569 or g.1274.peg.6004 or g.1274.peg.917 or g.1274.peg.5308 or g.1274.peg.2548 or g.1274.peg.4526 or g.1274.peg.3647 or g.1274.peg.3435 or g.1274.peg.5088 or g.1274.peg.5570 or g.1274.peg.2435 or g.1274.peg.4831.
- H+ + NADH + trans-Tetradec-2-enoyl-CoA => NAD+ + Tetradecanoyl-CoA (n-C14:0CoA) in the cytosol. acyl-CoA dehydrogenase (tetradecanoyl-CoA), reversed (EC 1.3.8.7, 1.3.8.8), encoded by g.1274.peg.4831 or g.1274.peg.5570 or g.1274.peg.2435 or g.1274.peg.4526 or g.1274.peg.3647 or g.1274.peg.3435 or g.1274.peg.5088 or g.1274.peg.2548 or g.1274.peg.5308 or g.1274.peg.917 or g.1274.peg.3569 or g.1274.peg.6004 or g.1274.peg.5612.
- H+ + trans-Hexadec-2-enoyl-CoA + NADH => NAD+ + Palmitoyl-CoA (n-C16:0CoA) in the cytosol. acyl-CoA dehydrogenase (hexadecanoyl-CoA), irreversible (EC 1.3.8.7, 1.3.8.8), encoded by g.1274.peg.4831 or g.1274.peg.4526 or g.1274.peg.3647 or g.1274.peg.3435 or g.1274.peg.5088 or g.1274.peg.5570 or g.1274.peg.2435 or g.1274.peg.5308 or g.1274.peg.917 or g.1274.peg.2548 or g.1274.peg.5612 or g.1274.peg.6004 or g.1274.peg.3569.
- 10-methyl-trans-undec-2-enoyl-ACP + H+ + NADPH => 10-methyl-undecanoyl-ACP + NADP+ in the cytosol. 10mtundec2eACP[c][e]:nad[c]P+ oxidoreductase (A-specific) (EC 1.3.1.10), encoded by g.1274.peg.5528.
- 10-methyl-undecanoyl-ACP + H+ + Malonyl-[acyl-carrier protein] => 12-methyl-3-oxo-tridecanoyl-ACP + acyl carrier protein + CO2 in the cytosol. 10-methyl-undecanoyl-ACPmalonyl-[acyl-carrier-protein] C-acyltransferase (decarboxylating) (EC 2.3.1.41), encoded by (g.1274.peg.4840 or g.1274.peg.5118) and (g.1274.peg.5719 or g.1274.peg.4422).
- 12-methyl-3-oxo-tridecanoyl-ACP + H+ + NADPH <=> 12-methyl-3-hydroxy-tridecanoyl-ACP + NADP+ in the cytosol. 12-methyl-3-oxo-tridecanoyl-ACPNADP+ oxidoreductase (EC 1.1.1.100), encoded by g.1274.peg.4065 or g.1274.peg.4480 or g.1274.peg.1677 or g.1274.peg.2167 or g.1274.peg.6077 or g.1274.peg.5397 or g.1274.peg.3821 or g.1274.peg.3187 or g.1274.peg.6121 or g.1274.peg.1996 or g.1274.peg.1862 or g.1274.peg.3618 or g.1274.peg.1924 or g.1274.peg.4394 or g.1274.peg.4910 or g.1274.peg.2236 or g.1274.peg.5717.
- 10-methyl-trans-undec-2-enoyl-ACP + H+ + NADH => 10-methyl-undecanoyl-ACP + NAD+ in the cytosol. 10-methyl-trans-undec-2-enoyl-ACPNAD+ oxidoreductase (A-specific) (EC 1.3.1.9), encoded by g.1274.peg.5073 or g.1274.peg.2323.
- 12-methyl-trans-tridec-2-enoyl-ACP + H+ + NADPH => 12-methyl-tridecanoyl-ACP + NADP+ in the cytosol. 12mttritec2eACP[c][e]:nad[c]P+ oxidoreductase (A-specific) (EC 1.3.1.10), encoded by g.1274.peg.5528.
- 12-methyl-tridecanoyl-ACP + H+ + Malonyl-[acyl-carrier protein] => 14-methyl-3-oxo-pentadecanoyl-ACP + acyl carrier protein + CO2 in the cytosol. 12-methyl-tridecanoyl-ACPmalonyl-[acyl-carrier-protein] C-acyltransferase (decarboxylating) (EC 2.3.1.41), encoded by (g.1274.peg.5719 or g.1274.peg.4422) and (g.1274.peg.4840 or g.1274.peg.5118).
- 14-methyl-3-oxo-pentadecanoyl-ACP + H+ + NADPH <=> 14-methyl-3-hydroxy-pentadecanoyl-ACP + NADP+ in the cytosol. 14-methyl-3-oxo-pentadecanoyl-ACPNADP+ oxidoreductase (EC 1.1.1.100), encoded by g.1274.peg.1996 or g.1274.peg.4394 or g.1274.peg.1924 or g.1274.peg.1862 or g.1274.peg.3618 or g.1274.peg.5717 or g.1274.peg.4910 or g.1274.peg.2236 or g.1274.peg.1677 or g.1274.peg.4480 or g.1274.peg.4065 or g.1274.peg.2167 or g.1274.peg.6077 or g.1274.peg.6121 or g.1274.peg.3187 or g.1274.peg.3821 or g.1274.peg.5397.
- 12-methyl-trans-tridec-2-enoyl-ACP + H+ + NADH => 12-methyl-tridecanoyl-ACP + NAD+ in the cytosol. 12-methyl-trans-tridec-2-enoyl-ACPNAD+ oxidoreductase (A-specific) (EC 1.3.1.9), encoded by g.1274.peg.5073 or g.1274.peg.2323.
- 14-methyl-trans-pentadec-2-enoyl-ACP + H+ + NADPH => 14-methyl-pentadecanoyl-ACP + NADP+ in the cytosol. 14mtpentdec2eACP[c][e]:nad[c]P+ oxidoreductase (A-specific) (EC 1.3.1.10), encoded by g.1274.peg.5528.
- 14-methyl-trans-pentadec-2-enoyl-ACP + H+ + NADH => 14-methyl-pentadecanoyl-ACP + NAD+ in the cytosol. 14-methyl-trans-pentadec-2-enoyl-ACPNAD+ oxidoreductase (A-specific) (EC 1.3.1.9), encoded by g.1274.peg.2323 or g.1274.peg.5073.
- 4-methyl-trans-pent-2-enoyl-ACP + H+ + NADPH => 4-methyl-pentanoyl-ACP + NADP+ in the cytosol. 4mtpent2eACP[c][e]:nad[c]P+ oxidoreductase (A-specific) (EC 1.3.1.10), encoded by g.1274.peg.5528.
- 4-methyl-pentanoyl-ACP + H+ + Malonyl-[acyl-carrier protein] => 6-methyl-3-oxo-heptanoyl-ACP + acyl carrier protein + CO2 in the cytosol. 4-methyl-pentanoyl-ACPmalonyl-[acyl-carrier-protein] C-acyltransferase (decarboxylating) (EC 2.3.1.41), encoded by (g.1274.peg.5719 or g.1274.peg.4422) and (g.1274.peg.5118 or g.1274.peg.4840).
- 6-methyl-3-oxo-heptanoyl-ACP + H+ + NADPH <=> 6-methyl-3-hydroxy-heptanoyl-ACP + NADP+ in the cytosol. 6-methyl-3-oxo-heptanoyl-ACPNADP+ oxidoreductase (EC 1.1.1.100), encoded by g.1274.peg.1996 or g.1274.peg.1924 or g.1274.peg.1862 or g.1274.peg.3618 or g.1274.peg.4394 or g.1274.peg.4910 or g.1274.peg.2236 or g.1274.peg.5717 or g.1274.peg.1677 or g.1274.peg.4480 or g.1274.peg.4065 or g.1274.peg.2167 or g.1274.peg.6077 or g.1274.peg.5397 or g.1274.peg.6121 or g.1274.peg.3187 or g.1274.peg.3821.
- 4-methyl-trans-pent-2-enoyl-ACP + H+ + NADH => 4-methyl-pentanoyl-ACP + NAD+ in the cytosol. 4-methyl-trans-pent-2-enoyl-ACPNAD+ oxidoreductase (A-specific) (EC 1.3.1.9), encoded by g.1274.peg.2323 or g.1274.peg.5073.
- 6-methyl-trans-hept-2-enoyl-ACP + H+ + NADPH => 6-methyl-heptanoyl-ACP + NADP+ in the cytosol. 6mthept2eACP[c][e]:nad[c]P+ oxidoreductase (A-specific) (EC 1.3.1.10), encoded by g.1274.peg.5528.
- 6-methyl-heptanoyl-ACP + H+ + Malonyl-[acyl-carrier protein] => 8-methyl-3-oxo-nonanoyl-ACP + acyl carrier protein + CO2 in the cytosol. 6-methyl-heptanoyl-ACPmalonyl-[acyl-carrier-protein] C-acyltransferase (decarboxylating) (EC 2.3.1.41), encoded by (g.1274.peg.5719 or g.1274.peg.4422) and (g.1274.peg.4840 or g.1274.peg.5118).
- 8-methyl-3-oxo-nonanoyl-ACP + H+ + NADPH <=> 8-methyl-3-hydroxy-nonanoyl-ACP + NADP+ in the cytosol. 8-methyl-3-oxo-nonanoyl-ACPNADP+ oxidoreductase (EC 1.1.1.100), encoded by g.1274.peg.1996 or g.1274.peg.5717 or g.1274.peg.4910 or g.1274.peg.2236 or g.1274.peg.4394 or g.1274.peg.1862 or g.1274.peg.3618 or g.1274.peg.1924 or g.1274.peg.2167 or g.1274.peg.4480 or g.1274.peg.1677 or g.1274.peg.4065 or g.1274.peg.6121 or g.1274.peg.3821 or g.1274.peg.3187 or g.1274.peg.5397 or g.1274.peg.6077.
- 6-methyl-trans-hept-2-enoyl-ACP + H+ + NADH => 6-methyl-heptanoyl-ACP + NAD+ in the cytosol. 6-methyl-trans-hept-2-enoyl-ACPNAD+ oxidoreductase (A-specific) (EC 1.3.1.9), encoded by g.1274.peg.5073 or g.1274.peg.2323.
- 8-methyl-trans-non-2-enoyl-ACP + H+ + NADPH => 8-methyl-nonanoyl-ACP + NADP+ in the cytosol. 8mtnon2eACP[c][e]:nad[c]P+ oxidoreductase (A-specific) (EC 1.3.1.10), encoded by g.1274.peg.5528.
- 8-methyl-nonanoyl-ACP + H+ + Malonyl-[acyl-carrier protein] => 10-methyl-3-oxo-undecanoyl-ACP + acyl carrier protein + CO2 in the cytosol. 8-methyl-nonanoyl-ACPmalonyl-[acyl-carrier-protein] C-acyltransferase (decarboxylating) (EC 2.3.1.41), encoded by (g.1274.peg.4840 or g.1274.peg.5118) and (g.1274.peg.5719 or g.1274.peg.4422).
- 10-methyl-3-oxo-undecanoyl-ACP + H+ + NADPH <=> 10-methyl-3-hydroxy-undecanoyl-ACP + NADP+ in the cytosol. 10-methyl-3-oxo-undecanoyl-ACPNADP+ oxidoreductase (EC 1.1.1.100), encoded by g.1274.peg.5717 or g.1274.peg.2236 or g.1274.peg.4910 or g.1274.peg.4394 or g.1274.peg.3618 or g.1274.peg.1862 or g.1274.peg.1924 or g.1274.peg.1996 or g.1274.peg.3187 or g.1274.peg.3821 or g.1274.peg.6121 or g.1274.peg.5397 or g.1274.peg.6077 or g.1274.peg.2167 or g.1274.peg.4065 or g.1274.peg.1677 or g.1274.peg.4480.
- 8-methyl-trans-non-2-enoyl-ACP + H+ + NADH => 8-methyl-nonanoyl-ACP + NAD+ in the cytosol. 8-methyl-trans-non-2-enoyl-ACPNAD+ oxidoreductase (A-specific) (EC 1.3.1.9), encoded by g.1274.peg.2323 or g.1274.peg.5073.
- 2-methylcrotonoyl-CoA(4-) + H2O <=> (2S,3S)-3-hydroxy-2-methylbutanoyl-CoA(4-) in the cytosol. 2-Methylprop-2-enoyl-CoA (2-Methylbut-2-enoyl-CoA) (EC 4.2.1.17), encoded by g.1274.peg.881 or g.1274.peg.1195 or g.1274.peg.457 or g.1274.peg.2944 or g.1274.peg.3553 or g.1274.peg.4049 or g.1274.peg.4705 or g.1274.peg.1523 or g.1274.peg.794 or g.1274.peg.846 or g.1274.peg.367 or g.1274.peg.6050 or g.1274.peg.2516 or g.1274.peg.966 or g.1274.peg.1009 or g.1274.peg.5370 or g.1274.peg.3532.
- ATP + CoA + Fatty acid (Anteiso-C15:0) <=> fa4coa,Anteiso-C15:0 CoA Anteisopentadecanoyl-CoA + AMP + Diphosphate in the cytosol. fatty-acid--CoA ligase (ANTEISO15) (EC 6.2.1.3), encoded by g.1274.peg.528 or g.1274.peg.6029 or g.1274.peg.5924 or g.1274.peg.1969 or g.1274.peg.177 or g.1274.peg.2610 or g.1274.peg.2217 or g.1274.peg.3102 or g.1274.peg.722 or g.1274.peg.1976 or g.1274.peg.1248 or g.1274.peg.4198 or g.1274.peg.2344 or g.1274.peg.3372 or g.1274.peg.2860 or g.1274.peg.535 or g.1274.peg.6083 or g.1274.peg.4808 or g.1274.peg.5960 or g.1274.peg.754 or g.1274.peg.4543 or g.1274.peg.3351 or g.1274.peg.3143.
- ATP + CoA + Fatty acid (Anteiso-C17:0) <=> fa12coa,Anteiso-C17:0 CoA Anteisoheptadecanoyl-CoA + AMP + Diphosphate in the cytosol. fatty-acid--CoA ligase (ANTEISO17) (EC 6.2.1.3), encoded by g.1274.peg.2344 or g.1274.peg.1248 or g.1274.peg.4198 or g.1274.peg.722 or g.1274.peg.1976 or g.1274.peg.177 or g.1274.peg.2610 or g.1274.peg.2217 or g.1274.peg.3102 or g.1274.peg.1969 or g.1274.peg.528 or g.1274.peg.5924 or g.1274.peg.6029 or g.1274.peg.3143 or g.1274.peg.4543 or g.1274.peg.3351 or g.1274.peg.754 or g.1274.peg.4808 or g.1274.peg.5960 or g.1274.peg.3372 or g.1274.peg.2860 or g.1274.peg.535 or g.1274.peg.6083.
- ATP + CoA + Fatty acid (Iso-C14:0) <=> AMP + fa1coa,Iso-C14:0 CoA Isotetradecanoyl-CoA + Diphosphate in the cytosol. fatty-acid--CoA ligase (ISO14) (EC 6.2.1.3), encoded by g.1274.peg.1248 or g.1274.peg.4198 or g.1274.peg.2344 or g.1274.peg.528 or g.1274.peg.5924 or g.1274.peg.6029 or g.1274.peg.1969 or g.1274.peg.2610 or g.1274.peg.177 or g.1274.peg.3102 or g.1274.peg.2217 or g.1274.peg.722 or g.1274.peg.1976 or g.1274.peg.754 or g.1274.peg.4543 or g.1274.peg.3351 or g.1274.peg.3143 or g.1274.peg.2860 or g.1274.peg.535 or g.1274.peg.3372 or g.1274.peg.6083 or g.1274.peg.4808 or g.1274.peg.5960.
- ATP + CoA + Fatty acid (Iso-C15:0) <=> AMP + fa3coa,Iso-C15:0 CoA Isopentadecanoyl-CoA + Diphosphate in the cytosol. fatty-acid--CoA ligase (ISO15) (EC 6.2.1.3), encoded by g.1274.peg.754 or g.1274.peg.4543 or g.1274.peg.3351 or g.1274.peg.3143 or g.1274.peg.2860 or g.1274.peg.3372 or g.1274.peg.535 or g.1274.peg.6083 or g.1274.peg.4808 or g.1274.peg.5960 or g.1274.peg.1248 or g.1274.peg.4198 or g.1274.peg.2344 or g.1274.peg.528 or g.1274.peg.6029 or g.1274.peg.5924 or g.1274.peg.1969 or g.1274.peg.177 or g.1274.peg.2610 or g.1274.peg.2217 or g.1274.peg.3102 or g.1274.peg.722 or g.1274.peg.1976.
- ATP + CoA + Fatty acid (iso-C16:0) <=> AMP + fa6coa,Iso-C16:0 CoA Isohexadecanoyl-CoA + Diphosphate in the cytosol. fatty-acid--CoA ligase (ISO16) (EC 6.2.1.3), encoded by g.1274.peg.5960 or g.1274.peg.4808 or g.1274.peg.6083 or g.1274.peg.535 or g.1274.peg.2860 or g.1274.peg.3372 or g.1274.peg.3143 or g.1274.peg.3351 or g.1274.peg.4543 or g.1274.peg.754 or g.1274.peg.1976 or g.1274.peg.722 or g.1274.peg.2217 or g.1274.peg.3102 or g.1274.peg.2610 or g.1274.peg.177 or g.1274.peg.1969 or g.1274.peg.5924 or g.1274.peg.6029 or g.1274.peg.528 or g.1274.peg.2344 or g.1274.peg.4198 or g.1274.peg.1248.
- ATP + CoA + Fatty acid (Iso-C17:0) <=> AMP + fa11coa, Iso-C17:0 CoA Isoheptadecanoyl-CoA + Diphosphate in the cytosol. fatty-acid--CoA ligase (ISO17) (EC 6.2.1.3), encoded by g.1274.peg.2344 or g.1274.peg.4198 or g.1274.peg.1248 or g.1274.peg.1969 or g.1274.peg.6029 or g.1274.peg.5924 or g.1274.peg.528 or g.1274.peg.1976 or g.1274.peg.722 or g.1274.peg.3102 or g.1274.peg.2217 or g.1274.peg.177 or g.1274.peg.2610 or g.1274.peg.754 or g.1274.peg.3143 or g.1274.peg.3351 or g.1274.peg.4543 or g.1274.peg.5960 or g.1274.peg.4808 or g.1274.peg.6083 or g.1274.peg.2860 or g.1274.peg.535 or g.1274.peg.3372.
- ATP + CoA + Isobutyrate, 2-Methylpropanoate => AMP + isobutyryl-CoA(4-) + Diphosphate in the cytosol. fatty-acid-CoA ligase (isobutyrate) (EC 6.2.1.3), no gene assigned.
- ATP + CoA + Isovalerate, 3-Methylbutanoate => AMP + Isovaleryl-CoA + Diphosphate in the cytosol. fatty-acid-CoA ligase (isovalerate) (EC 6.2.1.3), no gene assigned.
- 2 H+ + Malonyl-[acyl-carrier protein] + Myristoyl-ACP (n-C14:0ACP) + NADPH => R-3-hydroxypalmitoyl-[acyl-carrier protein] + acyl carrier protein + CO2 + NADP+ in the cytosol. 3-hydroxy-palmetoyl-ACP synthesis (EC 2.3.1.41), no gene assigned.
- 3-Hydroxystearoyl-ACP => (2E)-Octadecenoyl-ACP + H2O in the cytosol. fatty acid synthase  Polyunsaturated fatty acid biosynthesis EC:2.3.1.85, encoded by g.1274.peg.1741.

Genes: Unknown, g.1274.peg.5717, g.1274.peg.2236, g.1274.peg.4910, g.1274.peg.4394, g.1274.peg.3618, g.1274.peg.1862, g.1274.peg.1924, g.1274.peg.1996, g.1274.peg.3187, g.1274.peg.3821, g.1274.peg.6121, g.1274.peg.5397, g.1274.peg.6077, g.1274.peg.2167, g.1274.peg.4065, g.1274.peg.1677, g.1274.peg.4480, g.1274.peg.4840, g.1274.peg.5118, g.1274.peg.5719, g.1274.peg.4422, g.1274.peg.4526, g.1274.peg.3435, g.1274.peg.3647, g.1274.peg.5088, g.1274.peg.5570, g.1274.peg.2435, g.1274.peg.4831, g.1274.peg.5612, g.1274.peg.3569, g.1274.peg.6004, g.1274.peg.5308, g.1274.peg.917, g.1274.peg.2548, g.1274.peg.5528, g.1274.peg.5073, g.1274.peg.2323, g.1274.peg.881, g.1274.peg.1195, g.1274.peg.457, g.1274.peg.2944, g.1274.peg.3553, g.1274.peg.4049, g.1274.peg.4705, g.1274.peg.1523, g.1274.peg.794, g.1274.peg.846, g.1274.peg.367, g.1274.peg.6050, g.1274.peg.2516, g.1274.peg.966, g.1274.peg.1009, g.1274.peg.5370, g.1274.peg.3532, g.1274.peg.528, g.1274.peg.6029, g.1274.peg.5924, g.1274.peg.1969, g.1274.peg.177, g.1274.peg.2610, g.1274.peg.2217, g.1274.peg.3102, g.1274.peg.722, g.1274.peg.1976, g.1274.peg.1248, g.1274.peg.4198, g.1274.peg.2344, g.1274.peg.3372, g.1274.peg.2860, g.1274.peg.535, g.1274.peg.6083, g.1274.peg.4808, g.1274.peg.5960, g.1274.peg.754, g.1274.peg.4543, g.1274.peg.3351, g.1274.peg.3143, g.1274.peg.1741